N_pharaonis (ankueken/network_reduction_by_balanced_complexes): Nicotinate and nicotinamide metabolism
Organism: an organism or community that the file does not name
7 reactions.
The model file names no subsystems; reactions are grouped by the subsystem or pathway that their identifiers have in BiGG, VMH, KEGG or MetaCyc, so a group may be only a fragment of its pathway.

- ATP + NAD -> NADP + ADP + H+ in the intracellular. ATP:NAD+ 2'-phosphotransferase, no gene assigned.
- O2 + L-Aspartate -> Iminoaspartate + H2O2 + H+ in the intracellular. L-aspartate oxidase, no gene assigned.
- Glycerone-phosphate + Iminoaspartate -> 2 H2O + Phosphate + Quinolinate in the intracellular. quinolinate synthase, no gene assigned.
- PRPP + Quinolinate + H+ -> PPi + CO2 + Nicotinate ribonucleotide in the intracellular. Nicotinate-nucleotide:pyrophosphate phosphoribosyltransferase, no gene assigned.
- ATP + Nicotinate ribonucleotide -> PPi + Deamido-NAD in the intracellular. ATP:nicotinamide-nucleotide adenylyltransferase, no gene assigned.
- H2O + ATP + Deamido-NAD + L-Glutamine -> PPi + NAD + L-Glutamate + AMP + 2 H+ in the intracellular. Deamido-NAD+:L-glutamine amido-ligase (AMP-forming), no gene assigned.
- PRPP + Niacin -> PPi + Nicotinate ribonucleotide in the intracellular. Nicotinate D-ribonucleotide:pyrophosphate phosphoribosyltransferase, no gene assigned.